# Porphyrin metabolism - Mycoplasmoides gallisepticum NC96_1596-4-2P
KEGG pathway mgnc00860
Organism: Mycoplasmoides gallisepticum NC96_1596-4-2P (Prokaryotes > Bacteria > Mycoplasmatota > Mycoplasmoides)
Genes are placed on KEGG's reference pathway by orthology. The organism may not use every step.
Only part of this genome's gene assignments is listed here.
Class: Metabolism > Metabolism of cofactors and vitamins

Reactions:
  L-Glutamate => L-Glutamyl-tRNA(Glu). tRNA(Glu) + L-Glutamate + ATP <=> L-Glutamyl-tRNA(Glu) + Diphosphate + AMP (R05578, EC 6.1.1.17). Catalysed by glutamyl-tRNA synthetase: gltX (HFMG96NCA_5643).
